Rectum.out.p_ctg.gfa.seq.fa.len.linear.fa.bin.1402 (ParkinsonLab/ChickenGIT_modeling): UDP-N-acetylmuramoyl-pentapeptide biosynthesis III (meso-diaminopimelate containing)
Organism: an organism or community that the file does not name
6 reactions and 6 genes.

1. Phosphoenolpyruvate:UDP-N-acetyl-D-glucosamine 1-carboxyvinyl-transferase (rxn00461_c0), EC 2.5.1.7
   Phosphoenolpyruvate + UDP-N-acetylglucosamine => Phosphate + UDP-N-acetylglucosamine enolpyruvate  (cytosol)
   Genes: Rectum_out_p_ctg_gfa_seq_fa_len_linear_f_1455663_1454410 or Rectum_out_p_ctg_gfa_seq_fa_len_linear_f_148074_149009

2. D-AlanineD-Alanine ligase (ADP-forming) (rxn00851_c0), EC 6.3.2.4
   ATP + 2 D-Alanine => Phosphate + H+ + ADP + Ala-Ala  (cytosol)
   Genes: Rectum_out_p_ctg_gfa_seq_fa_len_linear_f_25871_26746

3. UDP-N-acetylmuramoyl-L-alanyl-D-glutamyl-L-lysine:alanyl-D-alanine ligase (ADP-forming) (rxn03140_c0), EC 6.3.2.10
   ATP + Ala-Ala + UDP-N-acetylmuramoyl-L-alanyl-D-glutamyl-L-lysine => Phosphate + H+ + ADP + UDP-N-acetylmuramoyl-L-alanyl-D-glutamyl-L-lysyl-D-alanyl-D-alanine  (cytosol)
   Genes: Rectum_out_p_ctg_gfa_seq_fa_len_linear_f_24099_25337

4. UDP-N-acetylmuramoyl-L-alanyl-D-glutamyl-meso-2,6-diaminoheptanedioate:D-alanyl-D-alanine ligase(ADP-forming) (rxn03164_c0), EC 6.3.2.10
   ATP + Ala-Ala + UDP-N-acetylmuramoyl-L-alanyl-D-gamma-glutamyl-meso-2-6-diaminopimelate => Phosphate + H+ + ADP + UDP-N-acetylmuramoyl-L-alanyl-D-glutamyl-6-carboxy-L-lysyl-D-alanyl- D-alanine  (cytosol)
   Genes: Rectum_out_p_ctg_gfa_seq_fa_len_linear_f_24099_25337

5. UDP-N-acetylmuramoyl-L-alanyl-D-glutamate:(L)-meso-2,6-diaminoheptanedioate gamma-ligase (ADP-forming) (rxn02011_c0), EC 6.3.2.13
   ATP + meso-2,6-Diaminopimelate + UDP-N-acetylmuramoyl-L-alanyl-D-glutamate => Phosphate + H+ + ADP + UDP-N-acetylmuramoyl-L-alanyl-D-gamma-glutamyl-meso-2-6-diaminopimelate  (cytosol)
   Genes: Rectum_out_p_ctg_gfa_seq_fa_len_linear_f_1228488_1227022

6. UDP-N-acetylmuramate:L-alanine ligase (ADP-forming) (rxn02286_c0), EC 6.3.2.8
   ATP + L-Alanine + UDP-MurNAc => Phosphate + H+ + ADP + UDP-N-acetylmuramoyl-L-alanine  (cytosol)
   Genes: Rectum_out_p_ctg_gfa_seq_fa_len_linear_f_656349_654997